One subsystem of Path2Models BMID000000140985, a genome-scale metabolic model of Sorangium cellulosum (strain So ce56): 2 reactions and 2 genes.
The model assigns no subsystems; reactions are grouped by the KEGG pathway of their KEGG reaction, so a group may be only a fragment of its pathway. Arrows are two-way because the pipeline did not curate directions.

1. 1-hydroxymethylnaphthalene:NAD+ oxidoreductase, EC 1.1.1.1
   H(+) + NADH(2-) + 1-naphthaldehyde ⇌ (1-naphthyl)methanol + NAD(+)  (intracellular)
   Genes: sce2769 or sce4900

2. (2-naphthyl)methanol:NAD+ oxidoreductase, EC 1.1.1.1, 1.1.1.90
   H(+) + NADH(2-) + 2-naphthaldehyde ⇌ (2-naphthyl)methanol + NAD(+)  (intracellular)
   Genes: sce2769 or sce4900

Genes: sce2769, sce4900

Subsystem: Naphthalene degradation